Pathway: Tyrosine metabolism - Halorubrum sp. BOL3-1
KEGG pathway halb00350
Organism: Halorubrum sp. BOL3-1 (Prokaryotes > Archaea > Methanobacteriota > Halorubrum)
The steps and any description are KEGG's general ones. This genome's genes are matched to them by orthology.
Class: Metabolism > Amino acid metabolism

[Reactions]
L-Tyrosine <=> 3-(4-Hydroxyphenyl)pyruvate. L-Tyrosine + 2-Oxoglutarate <=> 3-(4-Hydroxyphenyl)pyruvate + L-Glutamate (R00734, EC 2.6.1.1, 2.6.1.9). Catalysed by aspartate aminotransferase: EKH57_03000, EKH57_06960; histidinol-phosphate aminotransferase: EKH57_04440.
L-Tyrosine => Tyramine. L-Tyrosine <=> Tyramine + CO2 (R00736, EC 4.1.1.25). Catalysed by tyrosine decarboxylase / aspartate 1-decarboxylase: mfnA (EKH57_08460).
Succinate semialdehyde => Succinate. Succinate semialdehyde + NAD+ + H2O <=> Succinate + NADH + H+ (R00713, EC 1.2.1.16). Catalysed by succinate-semialdehyde dehydrogenase / glutarate-semialdehyde dehydrogenase: EKH57_02270.
Succinate semialdehyde => Succinate. Succinate semialdehyde + NADP+ + H2O <=> Succinate + NADPH + H+ (R00714, EC 1.2.1.16, 1.2.1.79). Catalysed by succinate-semialdehyde dehydrogenase / glutarate-semialdehyde dehydrogenase: EKH57_02270.
